One subsystem of 626940.0 (lanl/friendlyNets), a genome-scale metabolic model of Phascolarctobacterium succinatutens: 9 reactions and 7 genes.
The model file names no subsystems; reactions are grouped by the subsystem or pathway that their identifiers have in BiGG, VMH, KEGG or MetaCyc, so a group may be only a fragment of its pathway.

reaction | equation | compartment | EC | gene rule | PMID
5-methyltetrahydrofolate:NADP+ oxidoreductase | NADP + 5-Methyltetrahydrofolate <=> NADPH + 5-10-Methylenetetrahydrofolate + H+ | cytosol | 1.5.1.20 | UQT41725.1 | -
5,10-methylenetetrahydrofolate:NADP+ oxidoreductase | NADP + 5-10-Methylenetetrahydrofolate <=> 5-10-Methenyltetrahydrofolate + NADPH | cytosol | 1.5.1.5 | UQT42141.1 | -
5,10-Methenyltetrahydrofolate 5-hydrolase(decyclizing) | H2O + 5-10-Methenyltetrahydrofolate <=> H+ + 10-Formyltetrahydrofolate | cytosol | 3.5.4.9 | UQT42141.1 | -
5-Formiminotetrahydrofolate ammonia-lyase (cyclizing) | NH3 + 5-10-Methenyltetrahydrofolate => 5-Formiminotetrahydrofolate + 2 H+ | cytosol | 4.3.1.4 | UQT42312.1 | -
rxn03005 | N-Formyl-GAR + 2 H+ + Tetrahydrofolate <=> GAR + H2O + 5-10-Methenyltetrahydrofolate | cytosol | 2.1.2.2 | UQT41715.1 | -
S-Aminomethyldihydrolipoylprotein:(6S)-tetrahydrofolate aminomethyltransferase (ammonia-forming) | H2O + 5-10-Methenyltetrahydrofolate <=> H+ + 5-Formyltetrahydrofolate | cytosol | 2.1.2.10 | UQT41695.1 | -
5-Formyltetrahydrofolate cyclo-ligase (ADP-forming) | 5-Formyltetrahydrofolate + ATP => ADP + Phosphate + 5-10-Methenyltetrahydrofolate | cytosol | 6.3.3.2 | UQT42840.1 | -
5,6,7,8-Tetrahydrofolate:NADP+ oxidoreductase | NADPH + H+ + Dihydrofolate => NADP + Tetrahydrofolate | cytosol | 1.5.1.3 | - | -
Formate:tetrahydrofolate ligase (ADP-forming) | ATP + Formate + Tetrahydrofolate => ADP + Phosphate + 10-Formyltetrahydrofolate | cytosol | 6.3.4.3 | UQT42140.1 | -

Subsystem: One carbon pool by folate